GCA_900200035.1 (dienerlab/2026_strain_course): 2-deoxy-D-ribose degradation I
Organism: an organism or community that the file does not name
4 reactions and 5 genes.

reaction | equation | compartment | EC | gene rule | PMID
rxn00869_c0: butanal:NAD+ oxidoreductase (CoA-acylating) | NAD + CoA + Butanal <-> H+ + NADH + Butyryl-CoA | cytosol | 1.2.1.10 | FZTC01000019_1_722 or FZTC01000019_1_787 or FZTC01000022_1_317 | -
rxn01987_c0: Deoxyribokinase | ATP + Thyminose -> H+ + ADP + deoxyribose-5-phosphate | cytosol | 2.7.1.15 | - | -
rxn00784_c0: 2-deoxy-D-ribose-5-phosphate acetaldehyde-lyase (D-glyceraldehyde-3-phosphate-forming) | deoxyribose-5-phosphate <-> Acetaldehyde + Glyceraldehyde3-phosphate | cytosol | 4.1.2.4 | FZTC01000014_1_127 or FZTC01000034_1_20 | -
rxn00171_c0: acetaldehyde:NAD+ oxidoreductase (CoA-acetylating) | NAD + CoA + Acetaldehyde <-> H+ + NADH + Acetyl-CoA | cytosol | 1.2.1.10 | FZTC01000019_1_722 or FZTC01000019_1_787 or FZTC01000022_1_317 | -